Cardiolipin Biosynthesis CL(18:1(9Z)/18:0/20:4(5Z,8Z,11Z,14Z)/18:4(6Z,9Z,12Z,15Z)) (SMP0291963)

Organism: Mus musculus
Category: Metabolite Pathway / Metabolic

Description
Cardiolipin (CL) is an important component of the inner mitochondrial membrane where it constitutes about 20% of the total lipid composition. It is essential for the optimal function of numerous enzymes that are involved in mitochondrial energy metabolism (Wikipedia). Cardiolipin biosynthesis occurs mainly in the mitochondria, but there also exists an alternative synthesis route for CDP-diacylglycerol that takes place in the endoplasmic reticulum. This second route may supplement this pathway. All membrane-localized enzymes are coloured dark green in the image. First, dihydroxyacetone phosphate (or glycerone phosphate) from glycolysis is used by the cytosolic enzyme glycerol-3-phosphate dehydrogenase [NAD(+)] to synthesize sn-glycerol 3-phosphate. Second, the mitochondrial outer membrane enzyme glycerol-3-phosphate acyltransferase esterifies an acyl-group to the sn-1 position of sn-glycerol 3-phosphate to form 1-acyl-sn-glycerol 3-phosphate (lysophosphatidic acid or LPA). Third, the enzyme 1-acyl-sn-glycerol-3-phosphate acyltransferase converts LPA into phosphatidic acid (PA or 1,2-diacyl-sn-glycerol 3-phosphate) by esterifying an acyl-group to the sn-2 position of the glycerol backbone. PA is then transferred to the inner mitochondrial membrane to continue cardiolipin synthesis. Fourth, magnesium-dependent phosphatidate cytidylyltransferase catalyzes the conversion of PA into CDP-diacylglycerol. Fifth, CDP-diacylglycerol--glycerol-3-phosphate 3-phosphatidyltransferase synthesizes phosphatidylglycerophosphate (PGP). Sixth, phosphatidylglycerophosphatase and protein-tyrosine phosphatase dephosphorylates PGP to form phosphatidylglycerol (PG). Last, cardiolipin synthase catalyzes the synthesis of cardiolipin by transferring a phosphatidyl group from a second CDP-diacylglycerol to PG. It requires a divalent metal cation cofactor.

Proteins
Glycerol-3-phosphate dehydrogenase [NAD(+)], cytoplasmic (Gpd1, P13707); Glycerol-3-phosphate dehydrogenase [NAD(+)], cytoplasmic (Gpd1, Q5DTS5); 1-Acyl-sn-glycerol-3-phosphate acyltransferase epsilon (Agpat5, Q9D1E8); 1-acyl-sn-glycerol-3-phosphate acyltransferase epsilon (Agpat5, Q8CGN6); Phosphatidate cytidylyltransferase 2 (Cds2, Q99L43); Phosphatidate cytidylyltransferase 2 (Cds2, Q6NSU1); CDP-diacylglycerol--glycerol-3-phosphate 3-phosphatidyltransferase, mitochondrial (Pgs1, Q8BHF7); CDP-diacylglycerol--glycerol-3-phosphate 3-phosphatidyltransferase, mitochondrial (Pgs1, Q8R4R7); Phosphatidylglycerophosphatase and protein-tyrosine phosphatase 1 (Ptpmt1, Q66GT5); Phosphatidylglycerophosphatase and protein-tyrosine phosphatase 1 (Ptpmt1, Q9D622); Glycerol-3-phosphate acyltransferase; Cardiolipin synthase

Genes in the diagram
Gpam, Crls1

Metabolites
CDP-DG(18:1(9Z)/18:0); Coenzyme A; Cytidine monophosphate; Cytidine triphosphate; Dihydroxyacetone phosphate; Glycerol 3-phosphate; Hydrogen Ion; LysoPA(18:1(9Z)/0:0); NAD; NADH; Oleoyl-CoA; PA(18:1(9Z)/18:0); PG(16:0/16:0); PGP(18:1(9Z)/18:0); Phosphate; Pyrophosphate; Stearoyl-CoA; Water

Reactions among these elements
1. Dihydroxyacetone phosphate + NADH => Glycerol 3-phosphate + NAD; enzyme: Glycerol-3-phosphate dehydrogenase [NAD(+)], cytoplasmic (Gpd1)
2. Oleoyl-CoA + Glycerol 3-phosphate => Coenzyme A + LysoPA(18:1(9Z)/0:0); enzyme: Glycerol-3-phosphate acyltransferase (Gpam), glycerol-3-phosphate acyltransferase
3. LysoPA(18:1(9Z)/0:0) + Stearoyl-CoA => PA(18:1(9Z)/18:0) + Coenzyme A; enzyme: 1-Acyl-sn-glycerol-3-phosphate acyltransferase epsilon (Agpat5)
4. Cytidine triphosphate + PA(18:1(9Z)/18:0) => Pyrophosphate + CDP-DG(18:1(9Z)/18:0); enzyme: Phosphatidate cytidylyltransferase 2 (Cds2)
5. CDP-DG(18:1(9Z)/18:0) + Glycerol 3-phosphate => PGP(18:1(9Z)/18:0) + Cytidine monophosphate; enzyme: CDP-diacylglycerol--glycerol-3-phosphate 3-phosphatidyltransferase, mitochondrial (Pgs1)

References
PMID 3027100, PMID 3755721, PMID 3015943, PMID 1721057, PMID 16682971, PMID 16141072